One subsystem of KBase model GCF_001653755.1, a genome-scale metabolic model of Dokdonia donghaensis DSW-1: 3 reactions and 1 gene.
The model file names no subsystems; reactions are grouped by the subsystem or pathway that their identifiers have in BiGG, VMH, KEGG or MetaCyc, so a group may be only a fragment of its pathway.

1. ATP:propanoate adenylyltransferase, EC 6.2.1.1, 6.2.1.17
   PPi + Propionyladenylate → ATP + Propionate  (cytosol)
   Genes: I597_RS01885

2. Propanoate:CoA ligase (ADP-forming), EC 6.2.1.13
   ATP + CoA + Propionate ⇌ ADP + Phosphate + Propionyl-CoA  (cytosol)
   Genes: I597_RS01885

3. Propionyladenylate:CoA propionyltransferase, EC 6.2.1.1, 6.2.1.17
   CoA + Propionyladenylate → AMP + H+ + Propionyl-CoA  (cytosol)
   Genes: I597_RS01885

Subsystem: Propanoate metabolism